C5-Branched dibasic acid metabolism in Sulfolobus acidocaldarius Ron12/I
Subsystem of Path2Models BMID000000142769, a genome-scale metabolic model of Sulfolobus acidocaldarius Ron12/I. It holds 5 reactions and 8 genes.
The model assigns no subsystems; reactions are grouped by the KEGG pathway of their KEGG reaction, so a group may be only a fragment of its pathway. Arrows are two-way because the pipeline did not curate directions.

- H2O + citraconate(2-) ⇌ D-erythro-3-methylmalate(2-) in the intracellular. R03898 (EC 4.2.1.35), encoded by SACRON12I_RS01230 or SACRON12I_RS01235.
- NADH(2-) + CO(2) + 2-oxobutanoate ⇌ D-erythro-3-methylmalate(2-) + NAD(+) in the intracellular. (2R,3S)-3-methylmalate:NAD+ oxidoreductase (EC 1.1.1.85, 1.1.1.n5), encoded by SACRON12I_RS02850.
- H2O + citraconate(2-) ⇌ D-citramalate(2-) in the intracellular. (R)-2-Methylmalate hydro-lyase (EC 4.2.1.35), encoded by SACRON12I_RS01230 or SACRON12I_RS01235.
- H(+) + 2 pyruvate ⇌ CO(2) + 2-acetyllactate in the intracellular. pyruvate:pyruvate acetaldehydetransferase (decarboxylating) (EC 2.2.1.6, 4.1.3.18), encoded by SACRON12I_RS05420 or SACRON12I_RS07440 or SACRON12I_RS11035.
- CoA + itaconate(2-) + ATP ⇌ itaconyl-CoA(5-) + ADP + phosphate in the intracellular. Itaconate:CoA ligase (ADP-forming) (EC 6.2.1.5), encoded by SACRON12I_RS06040 or sucD.

Genes: SACRON12I_RS01230, SACRON12I_RS01235, SACRON12I_RS02850, SACRON12I_RS05420, SACRON12I_RS07440, SACRON12I_RS11035, SACRON12I_RS06040, sucD